Histidine metabolism in an organism or community that the file does not name
Subsystem of ATLASmodel_new (apachecolab/GEM-Generation-Pipeline), a genome-scale metabolic model of an organism or community that the file does not name. It holds 34 reactions.
The model file names no subsystems; reactions are grouped by the subsystem or pathway that their identifiers have in BiGG, VMH, KEGG or MetaCyc, so a group may be only a fragment of its pathway.

reaction | equation | compartment | EC | gene rule | PMID
R8901 | H2O + Oxygen + N-Methylhistamine ⇌ Ammonia + Hydrogen peroxide|H2O2|Oxydol| + Methylimidazole acetaldehyde | several | - | - | -
R8601 | H2O + Oxygen + Histamine ⇌ Ammonia + Hydrogen peroxide|H2O2|Oxydol| + Imidazole-4-acetaldehyde | several | - | - | -
R21639 | H2O + Oxygen + 4-Imidazolone-5-propanoate ⇌ Hydrogen peroxide|H2O2|Oxydol| + Hydantoin-5-propionate | several | - | - | -
R130158 | H2O + Hydantoin-5-propionate ⇌ N-Carbamyl-L-glutamate | several | - | - | -
R130381 | H2O + N-Carbamyl-L-glutamate ⇌ CO2 + Ammonia + L-Glutamate | several | - | - | -
R27054 | L-Glutamate + 5-Formiminotetrahydrofolate ⇌ Tetrahydrofolate + N-Formimino-L-glutamate | several | - | - | -
R130417 | L-Glutamate + Formamide ⇌ H2O + N-Formimino-L-glutamate | several | - | - | -
R130450 | Ammonia + N-Formyl-L-glutamate ⇌ H2O + N-Formimino-L-glutamate | several | - | - | -
R47964 | 2-Oxoglutarate + L-Histidinol phosphate ⇌ L-Glutamate + 3-(Imidazol-4-yl)-2-oxopropyl phosphate | several | - | - | -
R132617 | D-erythro-1-(Imidazol-4-yl)glycerol 3-phosphate ⇌ H2O + 3-(Imidazol-4-yl)-2-oxopropyl phosphate | several | - | - | -
R129896 | H2O + N-Formyl-L-glutamate ⇌ L-Glutamate + Formate | several | - | - | -
R132181 | L-Glutamine + N-(5'-Phospho-D-1'-ribulosylformimino)-5-amino-1-(5''-phospho-D-ribosyl)-4-imidazolecarboxamide ⇌ L-Glutamate + D-erythro-1-(Imidazol-4-yl)glycerol 3-phosphate + 1-(5'-Phosphoribosyl)-5-amino-4-imidazolecarboxamide | several | - | - | -
R129895 | H2O + N-Formyl-L-aspartate ⇌ L-Aspartate + Formate | several | - | - | -
R1950 | H2O + NAD+|NAD|Nicotinamideadenine dinucleotide|DPN|Diphosphopyridinenucleotide|Nadide| + Imidazole-4-acetaldehyde ⇌ NADH|DPNH|Reducednicotinamide adenine dinucleotide| + H+ + Imidazole-4-acetate | several | - | - | -
R241 | NADH|DPNH|Reducednicotinamide adenine dinucleotide| + H+ + L-Histidinal ⇌ NAD+|NAD|Nicotinamideadenine dinucleotide|DPN|Diphosphopyridinenucleotide|Nadide| + L-Histidinol | several | - | - | -
R1692 | H2O + NAD+|NAD|Nicotinamideadenine dinucleotide|DPN|Diphosphopyridinenucleotide|Nadide| + L-Histidinal ⇌ NADH|DPNH|Reducednicotinamide adenine dinucleotide| + H+ + L-Histidine | several | - | - | -
R129847 | H2O + Carnosine ⇌ beta-Alanine + L-Histidine | several | - | - | -
R131314 | L-Histidine ⇌ CO2 + Histamine | several | - | - | -
R24195 | S-Adenosyl-L-homocysteine|S-Adenosylhomocysteine| + N-Methylhistamine ⇌ S-Adenosyl-L-methionine|S-Adenosylmethionine|AdoMet|SAM| + Histamine | several | - | - | -
R41308 | Acetyl-CoA|Acetylcoenzyme A| + Histamine ⇌ CoA|CoenzymeA|CoA-SH| + 4-(beta-Acetylaminoethyl)imidazole | several | - | - | -
R133134 | L-Histidine ⇌ Ammonia + Urocanate | several | - | - | -
R134535 | ATP + beta-Alanine + L-Histidine ⇌ ADP + Orthophosphate + Carnosine | several | - | - | -
R129906 | H2O + beta-Alanyl-N(pi)-methyl-L-histidine ⇌ beta-Alanine + N(pi)-Methyl-L-histidine | several | - | - | -
R134536 | ATP + beta-Alanine + N(pi)-Methyl-L-histidine ⇌ ADP + Orthophosphate + beta-Alanyl-N(pi)-methyl-L-histidine | several | - | - | -
R1801 | H2O + NAD+|NAD|Nicotinamideadenine dinucleotide|DPN|Diphosphopyridinenucleotide|Nadide| + Methylimidazole acetaldehyde ⇌ NADH|DPNH|Reducednicotinamide adenine dinucleotide| + H+ + Methylimidazoleacetic acid | several | - | - | -
R137453 | NADH|DPNH|Reducednicotinamide adenine dinucleotide| + H+ + Imidazol-5-yl-pyruvate ⇌ NAD+|NAD|Nicotinamideadenine dinucleotide|DPN|Diphosphopyridinenucleotide|Nadide| + Imidazole lactate | several | - | - | -
R127755 | Orthophosphate + L-Histidinol ⇌ H2O + L-Histidinol phosphate | several | - | - | -
R45944 | ATP + 5-Phospho-alpha-D-ribose 1-diphosphate ⇌ Diphosphate + 1-(5-Phospho-D-ribosyl)-ATP | several | - | - | -
R130782 | H2O + 1-(5-Phospho-D-ribosyl)-ATP ⇌ Diphosphate + Phosphoribosyl-AMP | several | - | - | -
R130581 | 5-(5-Phospho-D-ribosylaminoformimino)-1-(5-phosphoribosyl)-imidazole-4-carboxamide ⇌ H2O + Phosphoribosyl-AMP | several | - | - | -
R127937 | Orthophosphate + (1-Ribosylimidazole)-4-acetate ⇌ H2O + 1-(5-Phosphoribosyl)imidazole-4-acetate | several | - | - | -
R130159 | H2O + 4-Oxoglutaramate ⇌ Ammonia + 2-Oxoglutarate | several | - | - | -
R130460 | Ammonia + N-Formyl-L-aspartate ⇌ H2O + N-Formimino-L-aspartate | several | - | - | -
R133415 | N-(5'-Phospho-D-1'-ribulosylformimino)-5-amino-1-(5''-phospho-D-ribosyl)-4-imidazolecarboxamide ⇌ 5-(5-Phospho-D-ribosylaminoformimino)-1-(5-phosphoribosyl)-imidazole-4-carboxamide | several | - | - | -